A KEGG organism pathway
Organism: Pseudomonas putida H8234 (Prokaryotes > Bacteria > other Gammaproteobacteria > Pseudomonas)
Projected from a reference pathway through KEGG orthologs, so not all of it need apply to this organism.

Genes
- rpoB (L483_02305): DNA-directed RNA polymerase subunit beta [K03043; EC 2.7.7.6]
- L483_02310: DNA-directed RNA polymerase subunit beta' [K03046; EC 2.7.7.6]
- L483_02465: DNA-directed RNA polymerase subunit alpha [K03040; EC 2.7.7.6]
- L483_31645: DNA-directed RNA polymerase subunit omega [K03060; EC 2.7.7.6]

Name of this pathway: RNA polymerase - Pseudomonas putida H8234
KEGG pathway pput03020
Class: Genetic Information Processing > Transcription
